trans-zeatin biosynthesis in an organism or community that the file does not name
Subsystem of iHQW-TK_v2 (1) (AlCenme1/SM-GSMM-H.walsbyi), a genome-scale metabolic model of an organism or community that the file does not name. It holds 1 reaction.
The model file names no subsystems; reactions are grouped by the subsystem or pathway that their identifiers have in BiGG, VMH, KEGG or MetaCyc, so a group may be only a fragment of its pathway.

Boundary reactions, extracellular space, both ways: Tetracycline.